One subsystem of AGORA2 Acinetobacter baumannii IS 235, a genome-scale metabolic model of Acinetobacter baumannii IS 235, version 2.01: 8 reactions and 10 genes.

- D-Fructose 6-phosphate + L-glutamine → D-Glucosamine 6-phosphate + L-glutamate in the cytosol. Glutamine-Fructose-6-Phosphate Transaminase (EC 2.6.1.16), encoded by 903905.3.568.peg.
- N-Acetyl-D-glucosamine 1-phosphate + proton + UTP → Diphosphate + UDP-N-acetyl-alpha-D-glucosamine(2-) in the cytosol. UDP-N-Acetylglucosamine Diphosphorylase (EC 2.7.7.23), encoded by 903905.3.567_5_4.peg.
- UDP-N-acetyl-alpha-D-glucosamine(2-) ⇌ UDP-N-acetyl-D-mannosamine in the cytosol. UDP-N-acetylglucosamine 2-epimerase (EC 5.1.3.14), encoded by ACINIS235_RS11030 or ACINIS235_RS13515 or ACINIS235_RS17175.
- Water + 2 Nicotinamide adenine dinucleotide + UDP-N-acetyl-D-mannosamine → 3 proton + 2 Nicotinamide adenine dinucleotide - reduced + UDP-N-acetyl-D-mannosaminouronate in the cytosol. UDP-N-acetyl-D-mannosamine oxidoreductase (EC 1.1.1.336), encoded by ACINIS235_RS11025.
- Water + UDP-N-acetyl-alpha-D-glucosamine(2-) ⇌ N-acetyl-D-mannosamine + proton + UDP in the cytosol. UDP-N-acetyl-D-glucosamine 2-epimerase (Hydrolysis) (EC 3.2.1.183, 5.1.3.14, 5.1.3.7), encoded by ACINIS235_RS17175 or ACINIS235_RS11030 or ACINIS235_RS13515.
- UDP-N-acetyl-alpha-D-glucosamine(2-) ⇌ UDP-N-acetyl-D-galactosamine(2-) in the cytosol. UDP-N-Acetylglucosamine 4-Epimerase (EC 5.1.3.7), encoded by ACINIS235_RS10965 or ACINIS235_RS18460.
- (R)-3-Hydroxytetradecanoyl-[acyl-carrier protein] + UDP-N-acetyl-alpha-D-glucosamine(2-) ⇌ acyl carrier protein + UDP-3-O-(3-hydroxytetradecanoyl)-N-acetylglucosamine in the cytosol. UDP-N-acetylglucosamine acyltransferase (EC 2.3.1.129), encoded by ACINIS235_RS18340.
- Phosphoenolpyruvate + UDP-N-acetyl-alpha-D-glucosamine(2-) ⇌ hydrogenphosphate + UDP-N-acetyl-3-O-(1-carboxyvinyl)-D-glucosamine in the cytosol. UDP-N-acetylglucosamine 1-carboxyvinyltransferase (EC 2.5.1.7), encoded by ACINIS235_RS09515.

Genes: 903905.3.568.peg, ACINIS235_RS11025, ACINIS235_RS11030, ACINIS235_RS13515, ACINIS235_RS17175, ACINIS235_RS10965, ACINIS235_RS18460, ACINIS235_RS18340, ACINIS235_RS09515, 903905.3.567_5_4.peg

Subsystem: Aminosugar metabolism